A KEGG organism pathway
Organism: Halosimplex pelagicum (Prokaryotes > Archaea > Methanobacteriota > Halosimplex) (part 5 of 6)
Projected from a reference pathway through KEGG orthologs, so not all of it need apply to this organism.

## Further reactions
  L-Arogenate <=> L-Phenylalanine. L-Arogenate <=> L-Phenylalanine + H2O + CO2 (R00691, EC 4.2.1.51). Catalysed by prephenate dehydratase: pheA.
  UDP-glucose <=> UDP-6-sulfoquinovose. UDP-glucose + Sulfite <=> UDP-6-sulfoquinovose + H2O (R05775, EC 3.13.1.1). Catalysed by UDP-sulfoquinovose synthase: HZS54_06005.
  Nitrate <=> Nitrite. Nitrate + Hydroquinone <=> Nitrite + Quinone + H2O (R09497, EC 1.7.5.1). Catalysed by nitrate reductase / nitrite oxidoreductase, alpha subunit: HZS54_15595, HZS54_15630; nitrate reductase / nitrite oxidoreductase, beta subunit: HZS54_15590, HZS54_15635.
  Starch <=> D-Glucose 1-phosphate. Starch + Orthophosphate <=> Amylose + D-Glucose 1-phosphate (R02111, EC 2.4.1.1). Catalysed by 4-alpha-glucanotransferase: malQ (HZS54_21670).
  D-Glucose 1-phosphate <=> D-Glucose 6-phosphate (R08639, EC 5.4.2.2). Catalysed by phosphomannomutase / phosphoglucomutase: glmM.
  UDP-N-acetyl-alpha-D-glucosamine <=> UDP-N-acetyl-D-mannosamine (R00420, EC 5.1.3.14). Catalysed by UDP-N-acetylglucosamine 2-epimerase (non-hydrolysing): wecB (HZS54_05795).
  Hexadecanoic acid <=> Palmitoyl-CoA. ATP + Hexadecanoic acid + CoA <=> AMP + Palmitoyl-CoA + Diphosphate (R01280, EC 6.2.1.3). Catalysed by long-chain-fatty-acid---CoA ligase: HZS54_22035.
  Ubiquinone + NADH + H+ => Ubiquinol + NAD+. Ubiquinone + NADH + H+ + 4 H+ <=> Ubiquinol + NAD+ + 4 H+ (R11945, EC 7.1.1.2). Catalysed by NADH-quinone oxidoreductase subunit H: HZS54_14530; NADH-quinone oxidoreductase subunit I: HZS54_14525; NADH-quinone oxidoreductase subunit J: HZS54_14295, HZS54_14300; NADH-quinone oxidoreductase subunit K: nuoK (HZS54_14305); NADH-quinone oxidoreductase subunit L: nuoL (HZS54_14310); NADH-quinone oxidoreductase subunit M: HZS54_14315; NADH-quinone oxidoreductase subunit N: HZS54_14320.
  D-Ribose 5-phosphate <=> 5-Phospho-alpha-D-ribose 1-diphosphate. ATP + D-Ribose 5-phosphate <=> AMP + 5-Phospho-alpha-D-ribose 1-diphosphate (R01049, EC 2.7.6.1). Catalysed by ribose-phosphate pyrophosphokinase: prs (HZS54_03180).
  (Glc)3 (GlcNAc)2 (Man)9 (PP-Dol)1 + Protein asparagine <=> Dolichyl diphosphate + (Glc)3 (GlcNAc)2 (Man)9 (Asn)1. Protein asparagine + G00008 <=> Dolichyl diphosphate + G00009 (R05976, EC 2.4.99.18). Catalysed by dolichyl-diphosphooligosaccharide---protein glycosyltransferase: HZS54_06210.
  D-Ribose 5-phosphate + D-Glyceraldehyde 3-phosphate + L-Glutamine <=> Pyridoxal phosphate. D-Ribose 5-phosphate + D-Glyceraldehyde 3-phosphate + L-Glutamine <=> Pyridoxal phosphate + L-Glutamate + 3 H2O + Orthophosphate (R10089, EC 4.3.3.6). Catalysed by pyridoxal 5'-phosphate synthase pdxS subunit: pdxS (HZS54_17100); pyridoxal 5'-phosphate synthase pdxT subunit: pdxT (HZS54_00575).
  2-Oxoadipate <=> Glutaryl-CoA. 2-Oxoadipate + CoA + NAD+ <=> Glutaryl-CoA + CO2 + NADH + H+ (R01933, EC 1.2.1.-). Catalysed by dihydrolipoyl dehydrogenase: lpdA.
  Cadaverine <=> N-Hydroxycadaverine. Cadaverine + FADH2 + Oxygen <=> N-Hydroxycadaverine + FAD + H2O (R13598, EC 1.14.13.-). Catalysed by putrescine/cadaverine/1,3-diaminopropane N-hydroxylase: HZS54_05515.
  3-Oxostearoyl-[acp] <=> (3R)-3-Hydroxyoctadecanoyl-[acyl-carrier protein]. 3-Oxostearoyl-[acp] + NADPH + H+ <=> (3R)-3-Hydroxyoctadecanoyl-[acyl-carrier protein] + NADP+ (R07763, EC 1.1.1.100). Catalysed by 3-oxoacyl-[acyl-carrier protein] reductase: HZS54_03235, fabG, HZS54_24875.
  Octanoic acid <=> [Lipoyl-carrier protein E2]-N6-octanoyl-L-lysine. ATP + Octanoic acid + Lipoyl-carrier protein E2 <=> [Lipoyl-carrier protein E2]-N6-octanoyl-L-lysine + AMP + Diphosphate (R12429, EC 6.3.1.20). Catalysed by lipoate---protein ligase: HZS54_08360.
  Retinol <=> Retinal. Retinol + NAD+ <=> Retinal + NADH + H+ (R02124, EC 1.1.1.1). Catalysed by alcohol dehydrogenase, propanol-preferring: HZS54_02815, HZS54_18180.
  Acetoacetyl-CoA <=> (S)-3-Hydroxybutanoyl-CoA. (S)-3-Hydroxybutanoyl-CoA + NADP+ <=> Acetoacetyl-CoA + NADPH + H+ (R01976, EC 1.1.1.157). Catalysed by 3-hydroxybutyryl-CoA dehydrogenase: HZS54_13740, HZS54_20850.
  (R)-3-Hydroxybutanoyl-CoA <=> Poly-beta-hydroxybutyrate. n (R)-3-Hydroxybutanoyl-CoA <=> Poly-beta-hydroxybutyrate + n CoA (R04254, EC 2.3.1.304). Catalysed by poly[(R)-3-hydroxyalkanoate] polymerase subunit PhaC: phaC (HZS54_07785); poly[(R)-3-hydroxyalkanoate] polymerase subunit PhaE: HZS54_07780.
  3-Oxopropanoate <=> beta-Alanine. beta-Alanine + 2-Oxoglutarate <=> 3-Oxopropanoate + L-Glutamate (R00908, EC 2.6.1.19). Catalysed by 4-aminobutyrate aminotransferase: HZS54_20980.
  Propanoyl-CoA <=> 2-Methylacetoacetyl-CoA. Propanoyl-CoA + Acetyl-CoA <=> CoA + 2-Methylacetoacetyl-CoA (R00927, EC 2.3.1.16). Catalysed by acetyl-CoA acyltransferase: HZS54_24905.
  L-Glutamate <=> L-Glutamine. L-Glutamine + H2O <=> L-Glutamate + Ammonia (R00256, EC 3.5.1.2, 6.3.5.5). Catalysed by carbamoyl-phosphate synthase large subunit: HZS54_05920, carB; carbamoyl-phosphate synthase small subunit: carA; phosphoribosylformylglycinamidine synthase subunit PurQ / glutaminase: purQ.
  2-Oxoglutarate <=> L-Glutamate. L-Glutamate + NAD+ + H2O <=> 2-Oxoglutarate + Ammonia + NADH + H+ (R00243, EC 1.4.1.3). Catalysed by glutamate dehydrogenase (NAD(P)+): HZS54_09410, HZS54_10820, HZS54_12715, HZS54_14005, HZS54_21235.
  2-Hydroxy-3-oxopropanoate <=> 2-Dehydro-3-deoxy-D-glucarate. 2-Hydroxy-3-oxopropanoate + Pyruvate <=> 2-Dehydro-3-deoxy-D-glucarate (R03277, EC 4.1.2.20). Catalysed by 2-dehydro-3-deoxyglucarate aldolase: HZS54_14755.
  (4R)-4-Hydroxy-2-oxoglutarate <=> L-erythro-4-Hydroxyglutamate. L-erythro-4-Hydroxyglutamate + 2-Oxoglutarate <=> (4R)-4-Hydroxy-2-oxoglutarate + L-Glutamate (R05052, EC 2.6.1.1). Catalysed by aspartate aminotransferase: HZS54_01070, HZS54_14580, HZS54_24285.
  Hydroxypyruvate <=> 2-Hydroxy-3-oxopropanoate (R01394, EC 5.3.1.22). Catalysed by hydroxypyruvate isomerase: HZS54_19430.
  Glycine <=> L-Threonine. L-Threonine <=> Glycine + Acetaldehyde (R00751, EC 4.1.2.48). Catalysed by threonine aldolase: HZS54_03830.
  Acetate <=> Acetyl-CoA. ATP + Acetate + CoA <=> ADP + Acetyl-CoA + Orthophosphate (R00229, EC 6.2.1.13). Catalysed by acetate---CoA ligase (ADP-forming): HZS54_18595.
  Acetate <=> Acetyl adenylate. ATP + Acetate <=> Diphosphate + Acetyl adenylate (R00316, EC 6.2.1.1). Catalysed by acetyl-CoA synthetase: HZS54_14480, acs, HZS54_22555.
  Acetyl adenylate <=> Acetyl-CoA. Acetyl adenylate + CoA <=> AMP + Acetyl-CoA (R00236, EC 6.2.1.1). Catalysed by acetyl-CoA synthetase: HZS54_14480, acs, HZS54_22555.
  Acetaldehyde <=> Acetate. Acetaldehyde + NAD+ + H2O <=> Acetate + NADH + H+ (R00710, EC 1.2.1.3). Catalysed by aldehyde dehydrogenase (NAD+): HZS54_17530, HZS54_18920.
  Methylphosphonate <=> alpha-D-Ribose 1-methylphosphonate 5-triphosphate. ATP + Methylphosphonate <=> alpha-D-Ribose 1-methylphosphonate 5-triphosphate + Adenine (R10185, EC 2.7.8.37). Catalysed by alpha-D-ribose 1-methylphosphonate 5-triphosphate synthase subunit PhnL: HZS54_16450; alpha-D-ribose 1-methylphosphonate 5-triphosphate synthase subunit PhnI: HZS54_16465; alpha-D-ribose 1-methylphosphonate 5-triphosphate synthase subunit PhnH: phnH (HZS54_16470); alpha-D-ribose 1-methylphosphonate 5-triphosphate synthase subunit PhnG: phnG (HZS54_16475).
  alpha-D-Ribose 1-methylphosphonate 5-triphosphate <=> alpha-D-Ribose 1-methylphosphonate 5-phosphate. alpha-D-Ribose 1-methylphosphonate 5-triphosphate + H2O <=> alpha-D-Ribose 1-methylphosphonate 5-phosphate + Diphosphate (R10186, EC 3.6.1.63). Catalysed by alpha-D-ribose 1-methylphosphonate 5-triphosphate diphosphatase: HZS54_15540, HZS54_16445.
  alpha-D-Ribose 1-methylphosphonate 5-phosphate <=> alpha-D-Ribose 1,2-cyclic phosphate 5-phosphate. alpha-D-Ribose 1-methylphosphonate 5-phosphate + S-Adenosyl-L-methionine + Reduced acceptor <=> alpha-D-Ribose 1,2-cyclic phosphate 5-phosphate + Methane + L-Methionine + 5'-Deoxyadenosine + Acceptor (R10204, EC 4.7.1.1). Catalysed by alpha-D-ribose 1-methylphosphonate 5-phosphate C-P lyase: HZS54_16460.
  alpha-D-Ribose 1,2-cyclic phosphate 5-phosphate <=> D-Ribose 1,5-bisphosphate. alpha-D-Ribose 1,2-cyclic phosphate 5-phosphate + H2O <=> D-Ribose 1,5-bisphosphate (R10205, EC 3.1.4.55). Catalysed by phosphoribosyl 1,2-cyclic phosphate phosphodiesterase: HZS54_01560, HZS54_03410.
  Pyruvate <=> (R)-Lactate. (R)-Lactate + 2 Ferricytochrome c <=> Pyruvate + 2 Ferrocytochrome c + 2 H+ (R00197, EC 1.1.2.4). Catalysed by D-lactate dehydrogenase (cytochrome): HZS54_00750.
  Acetyl phosphate <=> Acetate. Acetyl phosphate + H2O <=> Acetate + Orthophosphate (R00317, EC 3.6.1.7). Catalysed by acylphosphatase: HZS54_15075.
  L-Cysteate <=> 3-Sulfopyruvate. L-Cysteate + 2-Oxoglutarate <=> 3-Sulfopyruvate + L-Glutamate (R02433, EC 2.6.1.1). Catalysed by aspartate aminotransferase: HZS54_01070, HZS54_14580, HZS54_24285.
  Pyruvate <=> Mercaptopyruvate. Mercaptopyruvate + Thioredoxin <=> Hydrogen sulfide + Pyruvate + Thioredoxin disulfide (R03105, EC 2.8.1.2). Catalysed by thiosulfate/3-mercaptopyruvate sulfurtransferase: HZS54_07265, HZS54_07270.
  3-Sulfinylpyruvate <=> 3-Sulfino-L-alanine. 3-Sulfino-L-alanine + 2-Oxoglutarate <=> 3-Sulfinylpyruvate + L-Glutamate (R02619, EC 2.6.1.1). Catalysed by aspartate aminotransferase: HZS54_01070, HZS54_14580, HZS54_24285.
  Mercaptopyruvate <=> L-Cysteine. L-Cysteine + 2-Oxoglutarate <=> Mercaptopyruvate + Glutamate (R00896, EC 2.6.1.1). Catalysed by aspartate aminotransferase: HZS54_01070, HZS54_14580, HZS54_24285.
  Phosphoenolpyruvate <=> Pyruvate. Nucleoside triphosphate + Pyruvate <=> NDP + Phosphoenolpyruvate (R02320, EC 2.7.1.40). Catalysed by pyruvate kinase: pyk.
  Phosphoenolpyruvate <=> Enolpyruvoyl-2-diphospho-5'-guanosine. Phosphoenolpyruvate + GTP <=> Enolpyruvoyl-2-diphospho-5'-guanosine + Diphosphate (R12646, EC 2.7.7.105). Catalysed by 2-phospho-L-lactate/phosphoenolpyruvate guanylyltransferase: cofC.
  Enolpyruvoyl-2-diphospho-5'-guanosine <=> Dehydro coenzyme F420-0. Enolpyruvoyl-2-diphospho-5'-guanosine + 7,8-Didemethyl-8-hydroxy-5-deazariboflavin <=> GMP + Dehydro coenzyme F420-0 (R12648, EC 2.7.8.28). Catalysed by LPPG:FO 2-phospho-L-lactate transferase: HZS54_24170.
  Oxaloacetate <=> L-Aspartate. L-Aspartate + H2O + Oxygen <=> Oxaloacetate + Ammonia + Hydrogen peroxide (R00357, EC 1.4.3.16). Catalysed by L-aspartate oxidase: HZS54_01220.
  L-Threonine O-3-phosphate <=> D-1-Aminopropan-2-ol O-phosphate. L-Threonine O-3-phosphate <=> D-1-Aminopropan-2-ol O-phosphate + CO2 (R06530, EC 4.1.1.81). Catalysed by threonine-phosphate decarboxylase: HZS54_08470.
  2-Oxoglutarate <=> Succinyl-CoA. 2-Oxoglutarate + CoA + NAD+ <=> Succinyl-CoA + CO2 + NADH + H+ (R08549, EC 1.2.1.105). Catalysed by dihydrolipoyl dehydrogenase: lpdA.
  D-Glutamate <=> D-Glutamine. D-Glutamine + H2O <=> D-Glutamate + Ammonia (R01579, EC 3.5.1.2). Catalysed by phosphoribosylformylglycinamidine synthase subunit PurQ / glutaminase: purQ.
  trans,trans-Farnesyl diphosphate <=> Squalene. 2 trans,trans-Farnesyl diphosphate + NADPH + H+ <=> Squalene + 2 Diphosphate + NADP+ (R06223, EC 2.5.1.21). Catalysed by farnesyl-diphosphate farnesyltransferase: HZS54_21650.
  5'-Methylthioadenosine <=> 5'-S-Methyl-5'-thioinosine. 5'-Methylthioadenosine + H2O <=> 5'-S-Methyl-5'-thioinosine + Ammonia (R09660, EC 3.5.4.31). Catalysed by 5-methylthioadenosine/S-adenosylhomocysteine deaminase: HZS54_02845.
  2-Hydroxy-6-oxoocta-2,4,7-trienoate <=> 3-Vinylcatechol. 3-Vinylcatechol + Oxygen <=> 2-Hydroxy-6-oxoocta-2,4,7-trienoate (R05404, EC 1.13.11.2). Catalysed by catechol 2,3-dioxygenase: HZS54_24675.
  2-Methylpropanoyl-CoA <=> 2-Methylprop-2-enoyl-CoA. 2-Methylpropanoyl-CoA + Acceptor <=> 2-Methylprop-2-enoyl-CoA + Reduced acceptor (R02661, EC 1.3.8.1). Catalysed by butyryl-CoA dehydrogenase: HZS54_21305.
  (S)-Methylmalonate semialdehyde <=> Methylmalonate. (S)-Methylmalonate semialdehyde + NAD+ + H2O <=> Methylmalonate + NADH + H+ (R03869, EC 1.2.1.3). Catalysed by aldehyde dehydrogenase (NAD+): HZS54_17530, HZS54_18920.
  2-Phenylacetamide <=> Phenylacetic acid. 2-Phenylacetamide + H2O <=> Phenylacetic acid + Ammonia (R02540, EC 3.5.1.4). Catalysed by amidase: HZS54_12725.
  L-Phenylalanine <=> 2-Phenylacetamide. L-Phenylalanine + Oxygen <=> 2-Phenylacetamide + CO2 (R00698, EC 1.11.1.21). Catalysed by catalase-peroxidase: katG (HZS54_25870).
  Mandelonitrile <=> Prunasin. Prunasin + H2O <=> Mandelonitrile + D-Glucose (R02558, EC 3.2.1.21). Catalysed by beta-glucosidase: HZS54_07195, HZS54_17355, HZS54_25055.
  Prunasin <=> Amygdalin. Prunasin + D-Glucose <=> Amygdalin + H2O (R02985, EC 3.2.1.21). Catalysed by beta-glucosidase: HZS54_07195, HZS54_17355, HZS54_25055.
  Quercetin <=> Isoquercitrin. Isoquercitrin + H2O <=> Quercetin + beta-D-Glucose (R13065, EC 3.2.1.21). Catalysed by beta-glucosidase: HZS54_07195, HZS54_17355, HZS54_25055.
  4-Coumaryl alcohol <=> p-Hydroxyphenyl lignin (R04007, EC 1.11.1.21). Catalysed by catalase-peroxidase: katG.
  Coniferyl alcohol <=> Guaiacyl lignin (R02596, EC 1.11.1.21). Catalysed by catalase-peroxidase: katG.
  Sinapyl alcohol <=> Syringyl lignin (R03919, EC 1.11.1.21). Catalysed by catalase-peroxidase: katG.
  Itaconate <=> Itaconyl-CoA. ATP + Itaconate + CoA <=> ADP + Orthophosphate + Itaconyl-CoA (R02404, EC 6.2.1.5). Catalysed by succinyl-CoA synthetase alpha subunit: sucD; succinyl-CoA synthetase beta subunit: sucC.
  Glycerone phosphate <=> Methylglyoxal. Glycerone phosphate <=> Methylglyoxal + Orthophosphate (R01016, EC 4.2.3.3). Catalysed by methylglyoxal synthase: HZS54_00475.
  6-Deoxy-5-ketofructose 1-phosphate <=> 2-Amino-3,7-dideoxy-D-threo-hept-6-ulosonic acid. L-Aspartate 4-semialdehyde + 6-Deoxy-5-ketofructose 1-phosphate <=> 2-Amino-3,7-dideoxy-D-threo-hept-6-ulosonic acid + Hydroxypyruvaldehyde phosphate (R08568, EC 2.2.1.10). Catalysed by fructose-bisphosphate aldolase / 2-amino-3,7-dideoxy-D-threo-hept-6-ulosonate synthase: HZS54_13385.
  2-Amino-3,7-dideoxy-D-threo-hept-6-ulosonic acid <=> 3-Dehydroquinate. 2-Amino-3,7-dideoxy-D-threo-hept-6-ulosonic acid + H2O + NAD+ <=> 3-Dehydroquinate + Ammonia + NADH + H+ (R08569, EC 1.4.1.24). Catalysed by 3-dehydroquinate synthase II: HZS54_13415.
  GDP <=> GTP. GTP + Pyruvate <=> GDP + Phosphoenolpyruvate (R00430, EC 2.7.1.40). Catalysed by pyruvate kinase: pyk.
  GTP <=> 3',5'-Cyclic GMP. GTP <=> 3',5'-Cyclic GMP + Diphosphate (R00434, EC 4.6.1.1). Catalysed by adenylate cyclase, class 2: cyaB (HZS54_21500).
  Xanthosine 5'-phosphate <=> Xanthosine. Xanthosine 5'-phosphate + H2O <=> Xanthosine + Orthophosphate (R02719, EC 3.1.3.5). Catalysed by 5'/3'-nucleotidase: surE; 5'-nucleotidase / UDP-sugar diphosphatase: HZS54_18780.
  dGTP <=> dGMP. dGTP + H2O <=> dGMP + Diphosphate (R01855, EC 3.6.1.-). Catalysed by XTP/dITP diphosphohydrolase: HZS54_00080.
  Deoxyguanosine <=> dGMP. dGMP + H2O <=> Deoxyguanosine + Orthophosphate (R01968, EC 3.1.3.5). Catalysed by 5'/3'-nucleotidase: surE; 5'-nucleotidase / UDP-sugar diphosphatase: HZS54_18780.
  GTP <=> 2-Amino-5-formylamino-6-(5-phospho-D-ribosylamino)pyrimidin-4(3H)-one. GTP + 3 H2O <=> 2-Amino-5-formylamino-6-(5-phospho-D-ribosylamino)pyrimidin-4(3H)-one + 2 Orthophosphate (R07306, EC 3.5.4.29). Catalysed by GTP cyclohydrolase IIa: HZS54_19100.
  GTP <=> 7,8-Dihydroneopterin 2',3'-cyclic phosphate. GTP + H2O <=> 7,8-Dihydroneopterin 2',3'-cyclic phosphate + Formate + Diphosphate (R10348, EC 3.5.4.39). Catalysed by GTP cyclohydrolase IV: HZS54_22605.
  Dihydrofolate <=> Folate. Dihydrofolate + NAD+ <=> Folate + NADH + H+ (R02235, EC 1.5.1.3). Catalysed by dihydrofolate reductase: HZS54_02895, HZS54_03995, HZS54_11970.
  Folate <=> Tetrahydrofolate. Tetrahydrofolate + 2 NAD+ <=> Folate + 2 NADH + 2 H+ (R00937, EC 1.5.1.3). Catalysed by dihydrofolate reductase: HZS54_02895, HZS54_03995, HZS54_11970.
  Tetrahydrofolate <=> 10-Formyltetrahydrofolate. 10-Formyltetrahydrofolate + H2O <=> Formate + Tetrahydrofolate (R00944, EC 3.5.1.10). Catalysed by formyltetrahydrofolate deformylase: HZS54_05075.
  Folinic acid <=> 5,10-Methenyltetrahydrofolate. ATP + Folinic acid + H+ <=> ADP + Orthophosphate + 5,10-Methenyltetrahydrofolate (R02301, EC 6.3.3.2). Catalysed by 5-formyltetrahydrofolate cyclo-ligase: HZS54_13975.
  Tetrahydrofolate <=> 10-Formyltetrahydrofolate. L-Methionyl-tRNA + 10-Formyltetrahydrofolate <=> Tetrahydrofolate + N-Formylmethionyl-tRNA (R03940, EC 2.1.2.9). Catalysed by methionyl-tRNA formyltransferase: HZS54_05925.
  Tetrahydrofolate <=> 5,10-Methenyltetrahydrofolate. 5'-Phosphoribosylglycinamide + 5,10-Methenyltetrahydrofolate + H2O <=> 5'-Phosphoribosyl-N-formylglycinamide + Tetrahydrofolate (R04326, EC 2.1.2.2). Catalysed by phosphoribosylglycinamide/phosphoribosylaminoimidazolecarboxamide formyltransferase: purH.
  Folate <=> Tetrahydrofolate. Tetrahydrofolate + 2 NADP+ <=> Folate + 2 NADPH + 2 H+ (R00940, EC 1.5.1.3). Catalysed by dihydrofolate reductase: HZS54_02895, HZS54_03995, HZS54_11970.
  Dihydrofolate <=> Folate. Dihydrofolate + NADP+ <=> Folate + NADPH + H+ (R02236, EC 1.5.1.3). Catalysed by dihydrofolate reductase: HZS54_02895, HZS54_03995, HZS54_11970.
  L-Methionine <=> Methanethiol. O-Acetyl-L-homoserine + Methanethiol <=> L-Methionine + Acetate (R00651, EC 2.5.1.49). Catalysed by O-acetylhomoserine (thiol)-lyase: HZS54_03780, HZS54_24330.
  Thiosulfate <=> Sulfite. Thiosulfate + Cyanide ion <=> Sulfite + Thiocyanate (R01931, EC 2.8.1.1). Catalysed by thiosulfate/3-mercaptopyruvate sulfurtransferase: HZS54_07265, HZS54_07270.
  Adenylyl sulfate <=> P1,P4-Bis(5'-adenosyl)tetraphosphate. Adenylyl sulfate + ATP <=> Sulfate + P1,P4-Bis(5'-adenosyl)tetraphosphate (R01618, EC 2.7.7.53). Catalysed by ATP adenylyltransferase: HZS54_01445.
  AMP <=> Adenine. AMP + Diphosphate <=> Adenine + 5-Phospho-alpha-D-ribose 1-diphosphate (R00190, EC 2.4.2.7). Catalysed by adenine phosphoribosyltransferase: HZS54_15720, HZS54_23080.
  P1,P4-Bis(5'-adenosyl)tetraphosphate <=> ADP. ADP + ATP <=> Orthophosphate + P1,P4-Bis(5'-adenosyl)tetraphosphate (R00126, EC 2.7.7.53). Catalysed by ATP adenylyltransferase: HZS54_01445.
  ATP <=> 3',5'-Cyclic AMP. ATP <=> 3',5'-Cyclic AMP + Diphosphate (R00089, EC 4.6.1.1). Catalysed by adenylate cyclase, class 2: cyaB.
  3',5'-Cyclic AMP <=> AMP. 3',5'-Cyclic AMP + H2O <=> AMP (R00191, EC 3.1.4.53). Catalysed by 3',5'-cyclic-AMP phosphodiesterase: HZS54_02100.
  dATP <=> dADP. dATP + Pyruvate <=> dADP + Phosphoenolpyruvate (R01138, EC 2.7.1.40). Catalysed by pyruvate kinase: pyk.
  dADP <=> dAMP. ATP + dAMP <=> ADP + dADP (R01547, EC 2.7.4.3). Catalysed by adenylate kinase: HZS54_16870; adenylate kinase: HZS54_18335.
  dAMP <=> Deoxyadenosine. dAMP + H2O <=> Deoxyadenosine + Orthophosphate (R02088, EC 3.1.3.5). Catalysed by 5'/3'-nucleotidase: surE; 5'-nucleotidase / UDP-sugar diphosphatase: HZS54_18780.
  Hydrogen sulfide <=> Sulfur. Hydrogen sulfide + NAD+ <=> Sulfur + NADH + H+ (R10419, EC 1.8.1.18). Catalysed by CoA-dependent NAD(P)H sulfur oxidoreductase: HZS54_07350.
  Hydrogen sulfide <=> Sulfur. Hydrogen sulfide + NADP+ <=> Sulfur + NADPH + H+ (R10438, EC 1.8.1.18). Catalysed by CoA-dependent NAD(P)H sulfur oxidoreductase: HZS54_07350.
  Cob(I)yrinate a,c diamide <=> Adenosyl cobyrinate a,c diamide. Cob(I)yrinate a,c diamide + ATP <=> Adenosyl cobyrinate a,c diamide + Triphosphate (R05220, EC 2.5.1.17). Catalysed by cob(I)alamin adenosyltransferase: HZS54_24995; cob(I)alamin adenosyltransferase: HZS54_08480.
  1-(5'-Phosphoribosyl)-5-amino-4-imidazolecarboxamide <=> 5-Amino-4-imidazolecarboxyamide. 1-(5'-Phosphoribosyl)-5-amino-4-imidazolecarboxamide + Diphosphate <=> 5-Amino-4-imidazolecarboxyamide + 5-Phospho-alpha-D-ribose 1-diphosphate (R04378, EC 2.4.2.7). Catalysed by adenine phosphoribosyltransferase: HZS54_15720, HZS54_23080.
  2-Oxobutanoate <=> Propanoyl-CoA. 2 Oxidized ferredoxin + 2-Oxobutanoate + CoA <=> 2 Reduced ferredoxin + Propanoyl-CoA + CO2 + 2 H+ (R01199, EC 1.2.7.1). Catalysed by pyruvate ferredoxin oxidoreductase alpha subunit: HZS54_14380; pyruvate ferredoxin oxidoreductase beta subunit: HZS54_14385.
  D-Fructose <=> D-Fructose 6-phosphate. ATP + D-Fructose <=> ADP + D-Fructose 6-phosphate (R00760, EC 2.7.1.4). Catalysed by fructokinase: HZS54_01160.
  D-Fructose 1-phosphate <=> Glycerone phosphate. D-Fructose 1-phosphate <=> Glycerone phosphate + D-Glyceraldehyde (R02568, EC 4.1.2.13). Catalysed by fructose-bisphosphate aldolase, class I: HZS54_13745; fructose-bisphosphate aldolase / 2-amino-3,7-dideoxy-D-threo-hept-6-ulosonate synthase: HZS54_13385.
  beta-D-Glucose <=> beta-D-Glucose 6-phosphate. ATP + beta-D-Glucose <=> ADP + beta-D-Glucose 6-phosphate (R01600, EC 2.7.1.2). Catalysed by glucokinase: HZS54_19250.
  alpha-D-Glucose <=> Dextrin. Dextrin + H2O <=> D-Glucose + Dextrin (R01791, EC 3.2.1.10). Catalysed by oligo-1,6-glucosidase: HZS54_16210, HZS54_16215.
  CMP <=> Cytidine. CMP + H2O <=> Cytidine + Orthophosphate (R00511, EC 3.1.3.5, 3.1.3.-). Catalysed by 5'/3'-nucleotidase: surE; pyrimidine 5'-nucleotidase: HZS54_09570; 5'-nucleotidase / UDP-sugar diphosphatase: HZS54_18780.
  Cytidine <=> Uridine. Cytidine + H2O <=> Uridine + Ammonia (R01878, EC 3.5.4.5). Catalysed by cytidine deaminase: cdd (HZS54_20645).
  CDP <=> CMP. ATP + CMP <=> ADP + CDP (R00512, EC 2.7.4.25). Catalysed by CMP/dCMP kinase: HZS54_16885.
  dCTP <=> dUTP. dCTP + H2O <=> dUTP + Ammonia (R02325, EC 3.5.4.13). Catalysed by dCTP deaminase: HZS54_09670, HZS54_11735.
  dUDP <=> dUMP. ATP + dUMP <=> ADP + dUDP (R02098, EC 2.7.4.9). Catalysed by dTMP kinase: HZS54_02385, HZS54_07985.
  (S)-5-Amino-3-oxohexanoic acid <=> L-3-Aminobutyryl-CoA. (S)-5-Amino-3-oxohexanoic acid + Acetyl-CoA <=> L-3-Aminobutyryl-CoA + Acetoacetate (R10564, EC 2.3.1.247). Catalysed by 3-keto-5-aminohexanoate cleavage enzyme: HZS54_16610.
  L-Serine <=> 5,10-Methylenetetrahydromethanopterin. L-Serine + 5,6,7,8-Tetrahydromethanopterin <=> 5,10-Methylenetetrahydromethanopterin + Glycine + H2O (R09099, EC 2.1.2.1). Catalysed by glycine hydroxymethyltransferase: HZS54_21860.
  D-Glycerate <=> 2-Hydroxy-3-oxopropanoate. D-Glycerate + NAD+ <=> 2-Hydroxy-3-oxopropanoate + NADH + H+ (R01745, EC 1.1.1.60). Catalysed by 2-hydroxy-3-oxopropionate reductase: HZS54_19860.
  D-Glycerate <=> 2-Hydroxy-3-oxopropanoate. D-Glycerate + NADP+ <=> 2-Hydroxy-3-oxopropanoate + NADPH + H+ (R01747, EC 1.1.1.60). Catalysed by 2-hydroxy-3-oxopropionate reductase: HZS54_19860.
  Heme <=> Heme O. Heme + H2O + trans,trans-Farnesyl diphosphate <=> Heme O + Diphosphate (R07411, EC 2.5.1.141). Catalysed by heme o synthase: HZS54_13535.
  alpha-D-Ribose 1-phosphate <=> D-Ribose 5-phosphate (R01057, EC 5.4.2.2, 5.4.2.7). Catalysed by phosphomannomutase / phosphoglucomutase: glmM; phosphopentomutase: HZS54_20635.
  UMP <=> Uridine. UMP + H2O <=> Uridine + Orthophosphate (R00963, EC 3.1.3.5, 3.1.3.-). Catalysed by 5'/3'-nucleotidase: surE; pyrimidine 5'-nucleotidase: HZS54_09570; 5'-nucleotidase / UDP-sugar diphosphatase: HZS54_18780.
  UMP <=> Uracil. UMP + Diphosphate <=> Uracil + 5-Phospho-alpha-D-ribose 1-diphosphate (R00966, EC 2.4.2.9). Catalysed by uracil phosphoribosyltransferase: upp (HZS54_08020).
  Riboflavin <=> FMN. FMN + H2O <=> Riboflavin + Orthophosphate (R00548, EC 3.1.3.102). Catalysed by FMN hydrolase / 5-amino-6-(5-phospho-D-ribitylamino)uracil phosphatase: HZS54_16555.
  Riboflavin <=> FMN. CTP + Riboflavin <=> CDP + FMN (R08574, EC 2.7.1.161). Catalysed by riboflavin kinase, archaea type: HZS54_01925.
  Thiamin diphosphate <=> Thiamin triphosphate. Thiamin diphosphate + ADP <=> Thiamin triphosphate + AMP (R11319, EC 2.7.4.3). Catalysed by adenylate kinase: HZS54_16870.
  Inositol 1-phosphate <=> myo-Inositol. Inositol 1-phosphate + H2O <=> myo-Inositol + Orthophosphate (R01185, EC 3.1.3.25). Catalysed by myo-inositol-1(or 4)-monophosphatase: HZS54_01605, HZS54_01980, HZS54_01990, HZS54_02425, HZS54_21835.
  myo-Inositol <=> 2,4,6/3,5-Pentahydroxycyclohexanone. myo-Inositol + NAD+ <=> 2,4,6/3,5-Pentahydroxycyclohexanone + NADH + H+ (R01183, EC 1.1.1.18). Catalysed by myo-inositol 2-dehydrogenase / D-chiro-inositol 1-dehydrogenase: HZS54_03610.
  Triacylated phosphatidyl-myo-inositol monomannoside <=> Triacylated phosphatidyl-myo-inositol dimannoside. GDP-D-mannose + Triacylated phosphatidyl-myo-inositol monomannoside <=> GDP + Triacylated phosphatidyl-myo-inositol dimannoside (R12041, EC 2.4.1.346). Catalysed by phosphatidyl-myo-inositol dimannoside synthase: HZS54_06295.
  Phosphatidyl-myo-inositol monomannoside <=> Phosphatidyl-myo-inositol dimannoside. GDP-D-mannose + Phosphatidyl-myo-inositol monomannoside <=> GDP + Phosphatidyl-myo-inositol dimannoside (R12040, EC 2.4.1.346). Catalysed by phosphatidyl-myo-inositol dimannoside synthase: HZS54_06295.
  Sucrose <=> D-Glucose + D-Fructose. Sucrose + H2O <=> D-Fructose + D-Glucose (R00801, EC 3.2.1.10, 3.2.1.20). Catalysed by oligo-1,6-glucosidase: HZS54_16210, HZS54_16215; alpha-glucosidase: HZS54_02355.
  UDP-glucose <=> alpha,alpha'-Trehalose 6-phosphate. UDP-glucose + alpha-D-Glucose 6-phosphate <=> UDP + alpha,alpha'-Trehalose 6-phosphate (R02737, EC 2.4.1.15). Catalysed by trehalose 6-phosphate synthase/phosphatase: HZS54_25860.
  alpha,alpha'-Trehalose 6-phosphate <=> alpha,alpha-Trehalose. alpha,alpha'-Trehalose 6-phosphate + H2O <=> alpha,alpha-Trehalose + Orthophosphate (R02778, EC 3.1.3.12). Catalysed by trehalose 6-phosphate phosphatase: otsB (HZS54_25855); trehalose 6-phosphate synthase/phosphatase: HZS54_25860.
  Cellobiose <=> D-Glucose. Cellobiose + H2O <=> 2 D-Glucose (R00306, EC 3.2.1.21). Catalysed by beta-glucosidase: HZS54_07195, HZS54_17355, HZS54_25055.
  Cellulose <=> Cellodextrin. Cellulose + H2O <=> Cellulose + Cellodextrin (R11307, EC 3.2.1.4). Catalysed by endoglucanase: HZS54_08515, HZS54_19485, HZS54_25460.
  Cellodextrin <=> Cellobiose. Cellodextrin + (n-2) H2O <=> (n-2) D-Glucose + Cellobiose (R02887, EC 3.2.1.21). Catalysed by beta-glucosidase: HZS54_07195, HZS54_17355, HZS54_25055.
  Cellodextrin <=> Cellobiose (R11308, EC 3.2.1.4). Catalysed by endoglucanase: HZS54_08515, HZS54_19485, HZS54_25460.
  beta-D-Glucoside <=> D-Glucose. beta-D-Glucoside + H2O <=> D-Glucose + ROH (R03527, EC 3.2.1.21). Catalysed by beta-glucosidase: HZS54_07195, HZS54_17355, HZS54_25055.
  D-Glucuronolactone <=> D-Glucarate. D-Glucuronolactone + NAD+ + 2 H2O <=> D-Glucarate + NADH + H+ (R02957, EC 1.2.1.3). Catalysed by aldehyde dehydrogenase (NAD+): HZS54_17530, HZS54_18920.
  D-Glucarate <=> 5-Dehydro-4-deoxy-D-glucarate. D-Glucarate <=> 5-Dehydro-4-deoxy-D-glucarate + H2O (R02752, EC 4.2.1.40). Catalysed by glucarate dehydratase: HZS54_10430.
  5-Dehydro-4-deoxy-D-glucarate <=> 2-Hydroxy-3-oxopropanoate. 5-Dehydro-4-deoxy-D-glucarate <=> Pyruvate + 2-Hydroxy-3-oxopropanoate (R02754, EC 4.1.2.20). Catalysed by 2-dehydro-3-deoxyglucarate aldolase: HZS54_14755.
  D-Glucarate <=> 2-Dehydro-3-deoxy-D-glucarate. D-Glucarate <=> 2-Dehydro-3-deoxy-D-glucarate + H2O (R08056, EC 4.2.1.40). Catalysed by glucarate dehydratase: HZS54_10430.
  L-Arabinono-1,4-lactone <=> L-Arabinonate. L-Arabinono-1,4-lactone + H2O <=> L-Arabinonate (R02526, EC 3.1.1.15). Catalysed by D-xylono/L-arabinono-1,4-lactonase: HZS54_19835.
  Adenosyl cobyrinate hexaamide <=> Adenosyl cobinamide. Adenosyl cobyrinate hexaamide + (R)-1-Aminopropan-2-ol <=> Adenosyl cobinamide + H2O (R05226, EC 3.5.1.90). Catalysed by adenosylcobinamide hydrolase: HZS54_08475.
  Indole-3-acetaldehyde <=> Indole-3-acetate. Indole-3-acetaldehyde + NAD+ + H2O <=> Indole-3-acetate + NADH + H+ (R02678, EC 1.2.1.3). Catalysed by aldehyde dehydrogenase (NAD+): HZS54_17530, HZS54_18920.
  (Indol-3-yl)acetamide <=> Indole-3-acetate. (Indol-3-yl)acetamide + H2O <=> Indole-3-acetate + Ammonia (R03096, EC 3.5.1.4). Catalysed by amidase: HZS54_12725.
  3-Hydroxyanthranilate <=> Cinnavalininate. 2 3-Hydroxyanthranilate + 4 Oxygen <=> Cinnavalininate + 2 Superoxide + 2 Hydrogen peroxide + 2 H+ (R02670, EC 1.11.1.21). Catalysed by catalase-peroxidase: katG.
  Nicotinate D-ribonucleotide <=> Nicotinate. Nicotinate D-ribonucleotide + Diphosphate + ADP + Orthophosphate <=> Nicotinate + 5-Phospho-alpha-D-ribose 1-diphosphate + ATP + H2O + H+ (R01724, EC 6.3.4.21). Catalysed by nicotinate phosphoribosyltransferase: HZS54_24605.

Name of this pathway: Metabolic pathways - Halosimplex pelagicum
KEGG pathway hpel01100
